Tyrosine metabolism - Halobacterium sp. BOL4-2
KEGG pathway habo00350
Organism: Halobacterium sp. BOL4-2 (Prokaryotes > Archaea > Methanobacteriota > Halobacterium)
Projected from a reference pathway through KEGG orthologs, so not all of it need apply to this organism.
Only part of this genome's gene assignments is listed here.
Class: Metabolism > Amino acid metabolism

[Reactions]
- L-Tyrosine <=> 3-(4-Hydroxyphenyl)pyruvate. L-Tyrosine + 2-Oxoglutarate <=> 3-(4-Hydroxyphenyl)pyruvate + L-Glutamate (R00734, EC 2.6.1.1, 2.6.1.9). Catalysed by aspartate aminotransferase: JRZ79_01880, JRZ79_02415; histidinol-phosphate aminotransferase: hisC (JRZ79_03975).
- L-Tyrosine => Tyramine. L-Tyrosine <=> Tyramine + CO2 (R00736, EC 4.1.1.25). Catalysed by tyrosine decarboxylase / aspartate 1-decarboxylase: mfnA (JRZ79_01215).
- Succinate semialdehyde => Succinate. Succinate semialdehyde + NAD+ + H2O <=> Succinate + NADH + H+ (R00713, EC 1.2.1.16). Catalysed by succinate-semialdehyde dehydrogenase / glutarate-semialdehyde dehydrogenase: JRZ79_03095.
- Succinate semialdehyde => Succinate. Succinate semialdehyde + NADP+ + H2O <=> Succinate + NADPH + H+ (R00714, EC 1.2.1.16, 1.2.1.79). Catalysed by succinate-semialdehyde dehydrogenase / glutarate-semialdehyde dehydrogenase: JRZ79_03095.
